Nucleotide Metabolism in an organism or community that the file does not name
Subsystem of AspWSBS2006 (maureencarey/paradigm), a genome-scale metabolic model of an organism or community that the file does not name. It holds 4 reactions and 5 genes.
The model file names no subsystems; reactions are grouped by the subsystem or pathway that their identifiers have in BiGG, VMH, KEGG or MetaCyc, so a group may be only a fragment of its pathway.

reaction | equation | compartment | EC | gene rule | PMID
ADK2: Adenylate kinase (Inorganic triphosphate) | AMP + Inorganic triphosphate -> ADP + Diphosphate | cytosol | 2.7.4.3 | A8A55_1576-t41_1-p1 | -
NTP9: DTTP nucleotidohydrolase | DTTP + H2O -> DTDP + H+ + Phosphate | cytosol | 3.6.1.39, 3.6.1.5 | A8A55_1870-t41_1-p1 | -
MCSNAH: 5-Methylcytosine aminohydrolase | 5-Methylcytosine + H2O + H+ -> Ammonium + Thymine | cytosol | 3.5.4.1 | A8A55_1657-t41_1-p1 | -
CTPS1: CTP synthase  NH3 | ATP + Ammonium + UTP -> ADP + CTP + 2 H+ + Phosphate | cytosol | 6.3.4.2 | A8A55_0402-t41_1-p1 or A8A55_1458-t41_1-p1 | -

Genes: A8A55_1576-t41_1-p1, A8A55_1870-t41_1-p1, A8A55_1657-t41_1-p1, A8A55_0402-t41_1-p1, A8A55_1458-t41_1-p1